Bacterial chemotaxis - Listeria monocytogenes serotype 7 SLCC2482
KEGG pathway lmz02030
Organism: Listeria monocytogenes serotype 7 SLCC2482 (Prokaryotes > Bacteria > Bacilli > Listeria)
Projected from a reference pathway through KEGG orthologs, so not all of it need apply to this organism.
Class: Cellular Processes > Cell motility

Chemotaxis is the process by which cells sense chemical gradients in their environment and then move towards more favorable conditions. In chemotaxis, events at the receptors control autophosphorylation of the CheA histidine kinase, and the phosphohistidine is the substrate for the response regulator CheY, which catalyzes the transfer of the phosphoryl group to a conserved aspartate. The resulting CheY-P can interact with the switch mechanism in the motor. This interaction causes a change in behavior, such as in direction or speed of rotation of flagella.

Interactions and regulation (reference wiring, genes placed by orthology)
* Key: -> activation, -| inhibition, => induced expression, =| repressed expression, --- binding, -+- dissociation, ..> indirect effect, -/- lost interaction, ... state change.
* cheA -> cheY; cheV (phosphorylation)
* cheY ..> the complex of fliN-1/fliN-2/LMOSLCC2482_0756 [fliN] + fliM + fliG
* the complex of fliN-1/fliN-2/LMOSLCC2482_0756 [fliN] + fliM + fliG ..> the complex of motA + motB
* cheR -> LMOSLCC2482_0779 [mcp] (methylation, inhibition)
* LMOSLCC2482_0779 [mcp] -> cheA
* fliN-1/fliN-2/LMOSLCC2482_0756 [fliN] -| cheY (dephosphorylation)

Genes
* LMOSLCC2482_0779: methyl-accepting chemotaxis protein, putative [K03406]
* cheA (LMOSLCC2482_0748): chemotaxis protein [K03407; EC 2.7.13.3]
* cheY (LMOSLCC2482_0747): chemotaxis response regulator [K03413]
* cheV (LMOSLCC2482_0745): chemotaxis protein [K03415]
* cheR (LMOSLCC2482_0739): chemotaxis protein methyltransferase [K00575; EC 2.1.1.80]
* fliG (LMOSLCC2482_0770): flagellar motor switch protein [K02410]
* fliM (LMOSLCC2482_0755): flagellar motor switch protein [K02416]
* fliN-1 (LMOSLCC2482_0749): flagellar motor switch protein, putative [K02417]
* fliN-2 (LMOSLCC2482_0754): flagellar motor switch protein, putative [K02417]
* LMOSLCC2482_0756: flagellar motor switch domain protein [K02417]
* motA (LMOSLCC2482_0741): chemotaxis protein [K02556]
* motB (LMOSLCC2482_0742): chemotaxis protein [K02557]
